AGORA2 Streptococcus agalactiae MRI Z1 038: Transport, extracellular (part 3 of 3)
Organism: Streptococcus agalactiae MRI Z1 038
454 reactions and 123 genes.

- Metronidazole [cytosol] => Metronidazole [extracellular space]. beta-glucuronidase reaction product export Metronidazole, no gene assigned.
- H+ [cytosol] + Nicotinate [cytosol] <=> H+ [extracellular space] + Nicotinate [extracellular space]. Nicotinic acid transport by proton symport reversible, no gene assigned.
- H+ [extracellular space] + Sodium [cytosol] <=> H+ [cytosol] + Sodium [extracellular space]. Sodium Proton Antiporter (H:Na Is 1:1), encoded by (SAG0145_RS212915 or SAG0145_RS215105) or (unknown gene and (SAG0145_RS212915 or SAG0145_RS215105)). MetaNetX MNXR101803.
- Ammonium [extracellular space] <=> Ammonium [cytosol]. Transport of Ammonium ion (EC 3.2.1.18), no gene assigned. MetaNetX MNXR82602.
- H+ [extracellular space] + Nisoldipine (M5) Glucuronide [extracellular space] => H+ [cytosol] + Nisoldipine (M5) Glucuronide [cytosol]. Glucuronate transport in via proton symport Nisoldipine (M5) Glucuronide, no gene assigned.
- Nisoldipine (M5) [cytosol] => Nisoldipine (M5) [extracellular space]. beta-glucuronidase reaction product export Nisoldipine (M5), no gene assigned.
- H+ [extracellular space] + Norverapamil Glucuronide [extracellular space] => H+ [cytosol] + Norverapamil Glucuronide [cytosol]. Glucuronate transport in via proton symport Norverapamil Glucuronide, no gene assigned.
- Norverapamil [cytosol] => Norverapamil [extracellular space]. beta-glucuronidase reaction product export Norverapamil, no gene assigned.
- N-Hydroxylated Phenacetin Glucuronide [extracellular space] + H+ [extracellular space] => N-Hydroxylated Phenacetin Glucuronide [cytosol] + H+ [cytosol]. Glucuronate transport in via proton symport N-Hydroxylated Phenacetin Glucuronide, no gene assigned.
- N-Hydroxylated Phenacetin [cytosol] => N-Hydroxylated Phenacetin [extracellular space]. beta-glucuronidase reaction product export N-Hydroxylated Phenacetin, no gene assigned.
- O2 [extracellular space] => O2 [cytosol]. O2 transport in via diffusion, no gene assigned.
- H+ [extracellular space] + O-Desmethylepigalantamine Glucuronide [extracellular space] => H+ [cytosol] + O-Desmethylepigalantamine Glucuronide [cytosol]. Glucuronate transport in via proton symport O-Desmethylepigalantamine Glucuronide, no gene assigned.
- O-Desmethylepigalantamine [cytosol] => O-Desmethylepigalantamine [extracellular space]. beta-glucuronidase reaction product export O-Desmethylepigalantamine, no gene assigned.
- H+ [extracellular space] + O-Desmethylgalantamine Glucuronide [extracellular space] => H+ [cytosol] + O-Desmethylgalantamine Glucuronide [cytosol]. Glucuronate transport in via proton symport O-Desmethylgalantamine Glucuronide, no gene assigned.
- O-Desmethylgalantamine [cytosol] => O-Desmethylgalantamine [extracellular space]. beta-glucuronidase reaction product export O-Desmethylgalantamine, no gene assigned.
- H+ [extracellular space] + Etravarine Monohydroxylated Glucuronide (M7) [extracellular space] => H+ [cytosol] + Etravarine Monohydroxylated Glucuronide (M7) [cytosol]. Glucuronate transport in via proton symport Etravarine Monohydroxylated Glucuronide (M7), no gene assigned.
- Etravarine Monohydroxylated (M1, M2, M3) [cytosol] => Etravarine Monohydroxylated (M1, M2, M3) [extracellular space]. beta-glucuronidase reaction product export Etravarine Monohydroxylated (M1  M2  M3), no gene assigned.
- H+ [extracellular space] + Phenobarbital O-Glucuronide [extracellular space] => H+ [cytosol] + Phenobarbital O-Glucuronide [cytosol]. Glucuronate transport in via proton symport Phenobarbital O-Glucuronide, no gene assigned.
- P-Hydroxyphenobarbital [cytosol] => P-Hydroxyphenobarbital [extracellular space]. beta-glucuronidase reaction product export P-Hydroxyphenobarbital, no gene assigned.
- H+ [extracellular space] + L-phenylalanine [extracellular space] <=> H+ [cytosol] + L-phenylalanine [cytosol]. L-phenylalanine reversible transport via proton symport, no gene assigned. MetaNetX MNXR29122.
- H+ [extracellular space] + 3-(3-Hydroxyphenyl)Propionate Glucuronide [extracellular space] => H+ [cytosol] + 3-(3-Hydroxyphenyl)Propionate Glucuronide [cytosol]. Glucuronate transport in via proton symport 3-(3-Hydroxyphenyl)Propionate Glucuronide, no gene assigned.
- p-hydroxyphenylpropionic acid [cytosol] => p-hydroxyphenylpropionic acid [extracellular space]. beta-glucuronidase reaction product export 3-(3-hydroxyphenyl)propionate, no gene assigned.
- H+ [extracellular space] + Phenacetin Glucuronide [extracellular space] => H+ [cytosol] + Phenacetin Glucuronide [cytosol]. Glucuronate transport in via proton symport Phenacetin Glucuronide, no gene assigned.
- ATP [cytosol] + H2O [cytosol] + phosphate [extracellular space] => ADP [cytosol] + H+ [cytosol] + 2 phosphate [cytosol]. phosphate transport via ABC system (EC 3.6.3.27), encoded by (SAG0145_RS212070 or SAG0145_RS213235 or SAG0145_RS212075) and (SAG0145_RS212080 or SAG0145_RS213240) and (SAG0145_RS212090 or SAG0145_RS213250) and (SAG0145_RS212085 or SAG0145_RS213245). MetaNetX MNXR4293.
- ATP [cytosol] + H2O [cytosol] + (R)-Pantothenate [extracellular space] => ADP [cytosol] + H+ [cytosol] + phosphate [cytosol] + (R)-Pantothenate [cytosol]. Pantothenate transport via ECF transporter, no gene assigned.
- H+ [extracellular space] + Probenecid Acyl Beta-D-Glucuronide [extracellular space] => H+ [cytosol] + Probenecid Acyl Beta-D-Glucuronide [cytosol]. Glucuronate transport in via proton symport Probenecid Acyl Beta-D-Glucuronide, no gene assigned.
- Probenecid [cytosol] => Probenecid [extracellular space]. beta-glucuronidase reaction product export Probenecid, no gene assigned.
- H+ [extracellular space] + Prontosil Glucuronide [extracellular space] => H+ [cytosol] + Prontosil Glucuronide [cytosol]. Glucuronate transport in via proton symport Prontosil Glucuronide, no gene assigned.
- Prontosil [cytosol] => Prontosil [extracellular space]. beta-glucuronidase reaction product export Prontosil, no gene assigned.
- H+ [extracellular space] + Propranolol Glucuronide [extracellular space] => H+ [cytosol] + Propranolol Glucuronide [cytosol]. Glucuronate transport in via proton symport Propranolol Glucuronide, no gene assigned.
- Propranolol [cytosol] => Propranolol [extracellular space]. beta-glucuronidase reaction product export Propranolol, no gene assigned.
- ATP [cytosol] + H2O [cytosol] + L-proline [extracellular space] => ADP [cytosol] + H+ [cytosol] + phosphate [cytosol] + L-proline [cytosol]. L-proline transport via ABC system, encoded by SAG0145_RS219295 or SAG0145_RS0210835. MetaNetX MNXR4453.
- H+ [extracellular space] + Paroxetine Mii Glucuronide [extracellular space] => H+ [cytosol] + Paroxetine Mii Glucuronide [cytosol]. Glucuronate transport in via proton symport Paroxetine Mii Glucuronide, no gene assigned.
- Paroxetine Mii [cytosol] => Paroxetine Mii [extracellular space]. beta-glucuronidase reaction product export Paroxetine Mii, no gene assigned.
- H+ [extracellular space] + Paroxetine Mi Glucuronide [extracellular space] => H+ [cytosol] + Paroxetine Mi Glucuronide [cytosol]. Glucuronate transport in via proton symport Paroxetine Mi Glucuronide, no gene assigned.
- Paroxetine Mi [cytosol] => Paroxetine Mi [extracellular space]. beta-glucuronidase reaction product export Paroxetine Mi, no gene assigned.
- ATP [cytosol] + H2O [cytosol] + Putrescine [extracellular space] => ADP [cytosol] + H+ [cytosol] + phosphate [cytosol] + Putrescine [cytosol]. Putrescine-ABC transport (EC 3.6.3.31), encoded by SAG0145_RS212660 and SAG0145_RS212670 and unknown genes and SAG0145_RS212675 and SAG0145_RS212665 and unknown gene. MetaNetX MNXR29076.
- H+ [extracellular space] + pitavastatin-glucuronide [extracellular space] => H+ [cytosol] + pitavastatin-glucuronide [cytosol]. Glucuronate transport in via proton symport pitavastatin-glucuronide, no gene assigned.
- pitavastatin [cytosol] => pitavastatin [extracellular space]. beta-glucuronidase reaction product export pitavastatin, no gene assigned.
- H+ [extracellular space] + pravastatin glucuronide [extracellular space] => H+ [cytosol] + pravastatin glucuronide [cytosol]. Glucuronate transport in via proton symport pravastatin glucuronide, no gene assigned.
- pravastatin [cytosol] => pravastatin [extracellular space]. beta-glucuronidase reaction product export pravastatin, no gene assigned.
- H+ [extracellular space] + Lactam N-Glucuronide Of R406 [extracellular space] => H+ [cytosol] + Lactam N-Glucuronide Of R406 [cytosol]. Glucuronate transport in via proton symport Lactam N-Glucuronide Of R406, no gene assigned.
- R406 [cytosol] => R406 [extracellular space]. beta-glucuronidase reaction product export R406, no gene assigned.
- H+ [extracellular space] + Glucuronide R529 [extracellular space] => H+ [cytosol] + Glucuronide R529 [cytosol]. Glucuronate transport in via proton symport Glucuronide R529, no gene assigned.
- R529 [cytosol] => R529 [extracellular space]. beta-glucuronidase reaction product export R529, no gene assigned.
- Regorafenib [cytosol] => Regorafenib [extracellular space]. beta-glucuronidase reaction product export regorafenib, no gene assigned.
- H+ [extracellular space] + Repaglinide Acyl-Beta-D-Glucuronide [extracellular space] => H+ [cytosol] + Repaglinide Acyl-Beta-D-Glucuronide [cytosol]. Glucuronate transport in via proton symport Repaglinide Acyl-Beta-D-Glucuronide, no gene assigned.
- Repaglinide [cytosol] => Repaglinide [extracellular space]. beta-glucuronidase reaction product export Repaglinide, no gene assigned.
- H+ [extracellular space] + Riboflavin [extracellular space] <=> H+ [cytosol] + Riboflavin [cytosol]. riboflavin transport in via proton symport reversible, encoded by SAG0145_RS212555. MetaNetX MNXR4624.
- H+ [extracellular space] + SKF 104557 Carbamyl Glucuronide [extracellular space] => H+ [cytosol] + SKF 104557 Carbamyl Glucuronide [cytosol]. Glucuronate transport in via proton symport SKF 104557 Carbamyl Glucuronide, no gene assigned.
- SKF 104557 (N-Despropyl Ropinirole) [cytosol] => SKF 104557 (N-Despropyl Ropinirole) [extracellular space]. beta-glucuronidase reaction product export SKF 104557  (N-Despropyl Ropinirole), no gene assigned.
- H+ [extracellular space] + SKF 96990 Glucuronide [extracellular space] => H+ [cytosol] + SKF 96990 Glucuronide [cytosol]. Glucuronate transport in via proton symport SKF 96990 Glucuronide, no gene assigned.
- SKF 96990 [cytosol] => SKF 96990 [extracellular space]. beta-glucuronidase reaction product export SKF 96990, no gene assigned.
- H+ [extracellular space] + SKF 89124 Glucuronide [extracellular space] => H+ [cytosol] + SKF 89124 Glucuronide [cytosol]. Glucuronate transport in via proton symport SKF 89124 Glucuronide, no gene assigned.
- Hydroxy Ropinirole [cytosol] => Hydroxy Ropinirole [extracellular space]. beta-glucuronidase reaction product export Hydroxy Ropinirole, no gene assigned.
- H+ [extracellular space] + rosuvastatin-glucuronide [extracellular space] => H+ [cytosol] + rosuvastatin-glucuronide [cytosol]. Glucuronate transport in via proton symport rosuvastatin-glucuronide, no gene assigned.
- rosuvastatin [cytosol] => rosuvastatin [extracellular space]. beta-glucuronidase reaction product export rosuvastatin, no gene assigned.
- R-6-Hydroxywarfarin Glucuronate [extracellular space] + H+ [extracellular space] => R-6-Hydroxywarfarin Glucuronate [cytosol] + H+ [cytosol]. Glucuronate transport in via proton symport R-6-Hydroxywarfarin Glucuronate, no gene assigned.
- R-6-Hydroxywarfarin [cytosol] => R-6-Hydroxywarfarin [extracellular space]. beta-glucuronidase reaction product export R-6-Hydroxywarfarin, no gene assigned.
- R-7-Hydroxy Warfarin Glucuronate [extracellular space] + H+ [extracellular space] => R-7-Hydroxy Warfarin Glucuronate [cytosol] + H+ [cytosol]. Glucuronate transport in via proton symport R-7-Hydroxy Warfarin Glucuronate, no gene assigned.
- R-7-Hydroxywarfarin [cytosol] => R-7-Hydroxywarfarin [extracellular space]. beta-glucuronidase reaction product export R-7-Hydroxywarfarin, no gene assigned.
- R-8-Hydroxywarfarin Glucuronate [extracellular space] + H+ [extracellular space] => R-8-Hydroxywarfarin Glucuronate [cytosol] + H+ [cytosol]. Glucuronate transport in via proton symport R-8-Hydroxywarfarin Glucuronate, no gene assigned.
- R-8-Hydroxywarfarin [cytosol] => R-8-Hydroxywarfarin [extracellular space]. beta-glucuronidase reaction product export R-8-Hydroxywarfarin, no gene assigned.
- Phosphoenolpyruvate [cytosol] + Salicin [extracellular space] => Pyruvate [cytosol] + Salicin 6-phosphate [cytosol]. salicin transport via PEP:Pyr PTS, encoded by (SAG0145_RS216660 or SAG0145_RS218590) and (SAG0145_RS216660 or SAG0145_RS218590) and SAG0145_RS214555 and (SAG0145_RS216660 or SAG0145_RS218590) and unknown gene. MetaNetX MNXR55898.
- Phosphoenolpyruvate [cytosol] + D-glucitol [extracellular space] => Pyruvate [cytosol] + D-Sorbitol 6-phosphate [cytosol]. D sorbitol transport via PEPPyr PTS, encoded by SAG0145_RS214555 and unknown genes. MetaNetX MNXR4785.
- Sb-611855 (Intermediate Of M3) [cytosol] => Sb-611855 (Intermediate Of M3) [extracellular space]. beta-glucuronidase reaction product export Sb-611855 (Intermediate Of M3), no gene assigned.
- Sb_Y (Intermediate Of M4) [cytosol] => Sb_Y (Intermediate Of M4) [extracellular space]. beta-glucuronidase reaction product export Sb_Y (Intermediate Of M4), no gene assigned.
- H+ [extracellular space] + SCH 488128 [extracellular space] => H+ [cytosol] + SCH 488128 [cytosol]. Glucuronate transport in via proton symport SCH 488128, no gene assigned.
- H+ [extracellular space] + SCH 57871 Glucuronide [extracellular space] => H+ [cytosol] + SCH 57871 Glucuronide [cytosol]. Glucuronate transport in via proton symport SCH 57871 Glucuronide, no gene assigned.
- SCH 57871 [cytosol] => SCH 57871 [extracellular space]. beta-glucuronidase reaction product export SCH 57871, no gene assigned.
- H+ [extracellular space] + Nw 1689 Acyl Glucuronide [extracellular space] => H+ [cytosol] + Nw 1689 Acyl Glucuronide [cytosol]. Glucuronate transport in via proton symport Nw 1689 Acyl Glucuronide, no gene assigned.
- Nw 1689 (N-Dealkylated Safinamide) [cytosol] => Nw 1689 (N-Dealkylated Safinamide) [extracellular space]. beta-glucuronidase reaction product export Nw 1689 (N-Dealkylated Safinamide), no gene assigned.
- H+ [extracellular space] + Sulfathiazole Glucuronide [extracellular space] => H+ [cytosol] + Sulfathiazole Glucuronide [cytosol]. Glucuronate transport in via proton symport Sulfathiazole Glucuronide, no gene assigned.
- Sulfathiazole [cytosol] => Sulfathiazole [extracellular space]. beta-glucuronidase reaction product export Sulfathiazole, no gene assigned.
- H+ [extracellular space] + simvastatin-acyl-glucuronide [extracellular space] => H+ [cytosol] + simvastatin-acyl-glucuronide [cytosol]. Glucuronate transport in via proton symport simvastatin-acyl-glucuronide, no gene assigned.
- H+ [extracellular space] + 2-Sulfamoylacetylphenol Glucuronide [extracellular space] => H+ [cytosol] + 2-Sulfamoylacetylphenol Glucuronide [cytosol]. Glucuronate transport in via proton symport 2-Sulfamoylacetylphenol Glucuronide, no gene assigned.
- 2-Sulfamoylacetylphenol [cytosol] => 2-Sulfamoylacetylphenol [extracellular space]. beta-glucuronidase reaction product export 2-Sulfamoylacetylphenol, no gene assigned.
- simvastatin dihydroxy acid form [cytosol] => simvastatin dihydroxy acid form [extracellular space]. beta-glucuronidase reaction product export simvastatin dihydroxy acid form, no gene assigned.
- H+ [extracellular space] + SN38 glucuronide [extracellular space] => H+ [cytosol] + SN38 glucuronide [cytosol]. Glucuronate transport in via proton symport SN38 glucuronide, no gene assigned.
- SN-38 [cytosol] => SN-38 [extracellular space]. beta-glucuronidase reaction product export SN-38 (active metabolite of irinotecan), no gene assigned.
- H+ [extracellular space] + sulfate [extracellular space] <=> H+ [cytosol] + sulfate [cytosol]. sulfate transport in via proton symport, no gene assigned. MetaNetX MNXR4870.
- ATP [cytosol] + H2O [cytosol] + Spermidine [extracellular space] => ADP [cytosol] + H+ [cytosol] + phosphate [cytosol] + Spermidine [cytosol]. spermidine transport via ABC system (EC 3.6.3.31), encoded by unknown gene and SAG0145_RS212665 and unknown gene and SAG0145_RS212675 and unknown gene and SAG0145_RS212670 and SAG0145_RS212660. MetaNetX MNXR29075.
- H+ [extracellular space] + Sulfinpyrazone Glucuronide [extracellular space] => H+ [cytosol] + Sulfinpyrazone Glucuronide [cytosol]. Glucuronate transport in via proton symport Sulfinpyrazone Glucuronide, no gene assigned.
- H+ [extracellular space] + Sulfinpyrazone Sulfone Glucuronide [extracellular space] => H+ [cytosol] + Sulfinpyrazone Sulfone Glucuronide [cytosol]. Glucuronate transport in via proton symport Sulfinpyrazone Sulfone Glucuronide, no gene assigned.
- Sulfinpyrazone Sulfone [cytosol] => Sulfinpyrazone Sulfone [extracellular space]. beta-glucuronidase reaction product export Sulfinpyrazone Sulfone, no gene assigned.
- Sulfinpyrazone [cytosol] => Sulfinpyrazone [extracellular space]. beta-glucuronidase reaction product export Sulfinpyrazone, no gene assigned.
- H+ [extracellular space] + Sitagliptin M3 (Ether Glucuronide Conjugate Of A Hydroxylated Derivative) [extracellular space] => H+ [cytosol] + Sitagliptin M3 (Ether Glucuronide Conjugate Of A Hydroxylated Derivative) [cytosol]. Glucuronate transport in via proton symport Sitagliptin M3 (Ether Glucuronide Conjugate Of A Hydroxylated Derivative), no gene assigned.
- H+ [extracellular space] + Sitagliptin M4 (N-Carbomyl Glucuronide Conjugate) [extracellular space] => H+ [cytosol] + Sitagliptin M4 (N-Carbomyl Glucuronide Conjugate) [cytosol]. Glucuronate transport in via proton symport Sitagliptin M4 (N-Carbomyl Glucuronide Conjugate), no gene assigned.
- Sitagliptin [cytosol] => Sitagliptin [extracellular space]. beta-glucuronidase reaction product export Sitagliptin, no gene assigned.
- Succinate [cytosol] <=> Succinate [extracellular space]. Succinate transport via diffusion, no gene assigned.
- Phosphoenolpyruvate [cytosol] + Sucrose [extracellular space] => Pyruvate [cytosol] + Sucrose 6-phosphate [cytosol]. sucrose transport via PEP:Pyr PTS (EC 2.7.1.69), encoded by SAG0145_RS214555 and SAG0145_RS211400 and unknown gene and SAG0145_RS211400. MetaNetX MNXR4963.
- S-4-Hydroxywarfarin Glucuronate [extracellular space] + H+ [extracellular space] => S-4-Hydroxywarfarin Glucuronate [cytosol] + H+ [cytosol]. Glucuronate transport in via proton symport S-4-Hydroxywarfarin Glucuronate, no gene assigned.
- S-4-Hydroxywarfarin [cytosol] => S-4-Hydroxywarfarin [extracellular space]. beta-glucuronidase reaction product export S-4-Hydroxywarfarin, no gene assigned.
- S-6-Hydroxywarfarin Glucuronate [extracellular space] + H+ [extracellular space] => S-6-Hydroxywarfarin Glucuronate [cytosol] + H+ [cytosol]. Glucuronate transport in via proton symport S-6-Hydroxywarfarin Glucuronate, no gene assigned.
- S-6-Hydroxywarfarin [cytosol] => S-6-Hydroxywarfarin [extracellular space]. beta-glucuronidase reaction product export S-6-Hydroxywarfarin, no gene assigned.
- H+ [extracellular space] + N-(2-Methyl-3-Chlorophenyl)-Anthranilic Acid [extracellular space] => H+ [cytosol] + N-(2-Methyl-3-Chlorophenyl)-Anthranilic Acid [cytosol]. Glucuronate transport in via proton symport N-(2-Methyl-3-Chlorophenyl)-Anthranilic Acid, no gene assigned.
- H+ [extracellular space] + Troglitazone Glucuronide [extracellular space] => H+ [cytosol] + Troglitazone Glucuronide [cytosol]. Glucuronate transport in via proton symport Troglitazone Glucuronide, no gene assigned.
- Troglitazone [cytosol] => Troglitazone [extracellular space]. beta-glucuronidase reaction product export Troglitazone, no gene assigned.
- ATP [cytosol] + H2O [cytosol] + Thiamin [extracellular space] => ADP [cytosol] + H+ [cytosol] + phosphate [cytosol] + Thiamin [cytosol]. thiamine transport via ABC system, encoded by SAG0145_RS214630 and unknown gene and SAG0145_RS0210930. MetaNetX MNXR5051.
- H+ [extracellular space] + L-threonine [extracellular space] <=> H+ [cytosol] + L-threonine [cytosol]. L-threonine reversible transport via proton symport, no gene assigned. MetaNetX MNXR5067.
- thiomethyl-sulphoxide-conjugate-acetaminophen [cytosol] => thiomethyl-sulphoxide-conjugate-acetaminophen [extracellular space]. beta-glucuronidase reaction product export thiomethyl-sulphoxide-conjugate-acetaminophen, no gene assigned.
- Tolfenamic Acid 1A [cytosol] => Tolfenamic Acid 1A [extracellular space]. beta-glucuronidase reaction product export Tolfenamic Acid 1A, no gene assigned.
- Tolfenamic Acid 1B [cytosol] => Tolfenamic Acid 1B [extracellular space]. beta-glucuronidase reaction product export Tolfenamic Acid 1B, no gene assigned.
- Tolfenamic Acid 1X [cytosol] => Tolfenamic Acid 1X [extracellular space]. beta-glucuronidase reaction product export Tolfenamic Acid 1X, no gene assigned.
- Tolfenamic Acid 2A [cytosol] => Tolfenamic Acid 2A [extracellular space]. beta-glucuronidase reaction product export Tolfenamic Acid 2A, no gene assigned.
- Tolfenamic Acid 2 [cytosol] => Tolfenamic Acid 2 [extracellular space]. beta-glucuronidase reaction product export Tolfenamic Acid 2, no gene assigned.
- Tolfenamic Acid 3 [cytosol] => Tolfenamic Acid 3 [extracellular space]. beta-glucuronidase reaction product export Tolfenamic Acid 3, no gene assigned.
- Tolfenamic Acid 4 [cytosol] => Tolfenamic Acid 4 [extracellular space]. beta-glucuronidase reaction product export Tolfenamic Acid 4, no gene assigned.
- H+ [extracellular space] + N-(2-Hydroxymethyl-3-Chlorophenyl)-Anthranilic Acid [extracellular space] => H+ [cytosol] + N-(2-Hydroxymethyl-3-Chlorophenyl)-Anthranilic Acid [cytosol]. Glucuronate transport in via proton symport N-(2-Hydroxymethyl-3-Chlorophenyl)-Anthranilic Acid, no gene assigned.
- H+ [extracellular space] + N-(2-Hydroxymethyl-3-Chloro-4-Hydroxyphenyl)-Anthranilic Acid [extracellular space] => H+ [cytosol] + N-(2-Hydroxymethyl-3-Chloro-4-Hydroxyphenyl)-Anthranilic Acid [cytosol]. Glucuronate transport in via proton symport N-(2-Hydroxymethyl-3-Chloro-4-Hydroxyphenyl)-Anthranilic Acid, no gene assigned.
- H+ [extracellular space] + N-(2-Formyl-3-Chlorophenyl) Anthranilic Acid [extracellular space] => H+ [cytosol] + N-(2-Formyl-3-Chlorophenyl) Anthranilic Acid [cytosol]. Glucuronate transport in via proton symport N-(2-Formyl-3-Chlorophenyl) Anthranilic Acid, no gene assigned.
- H+ [extracellular space] + Tolfenamic Acid M4A [extracellular space] => H+ [cytosol] + Tolfenamic Acid M4A [cytosol]. Glucuronate transport in via proton symport Tolfenamic Acid M4A, no gene assigned.
- H+ [extracellular space] + N-(2-Methyl-3- Chloro-4-Hydroxyphenyl)-Anthranilic Acid [extracellular space] => H+ [cytosol] + N-(2-Methyl-3- Chloro-4-Hydroxyphenyl)-Anthranilic Acid [cytosol]. Glucuronate transport in via proton symport N-(2-Methyl-3- Chloro-4-Hydroxyphenyl)-Anthranilic Acid, no gene assigned.
- H+ [extracellular space] + Tolfenamic Acid M5A [extracellular space] => H+ [cytosol] + Tolfenamic Acid M5A [cytosol]. Glucuronate transport in via proton symport Tolfenamic Acid M5A, no gene assigned.
- H+ [extracellular space] + Tolfenamic Acid M5B [extracellular space] => H+ [cytosol] + Tolfenamic Acid M5B [cytosol]. Glucuronate transport in via proton symport Tolfenamic Acid M5B, no gene assigned.
- H+ [extracellular space] + N-(2-Carboxy-3-Chlorophenyl)-Anthranilic Acid [extracellular space] => H+ [cytosol] + N-(2-Carboxy-3-Chlorophenyl)-Anthranilic Acid [cytosol]. Glucuronate transport in via proton symport N-(2-Carboxy-3-Chlorophenyl)-Anthranilic Acid, no gene assigned.
- H+ [extracellular space] + N-(2-Methyl-3-Chloro-4-Metoxyphenyl)-Anthranilic Acid [extracellular space] => H+ [cytosol] + N-(2-Methyl-3-Chloro-4-Metoxyphenyl)-Anthranilic Acid [cytosol]. Glucuronate transport in via proton symport N-(2-Methyl-3-Chloro-4-Metoxyphenyl)-Anthranilic Acid, no gene assigned.
- Tolfenamic Acid [cytosol] => Tolfenamic Acid [extracellular space]. beta-glucuronidase reaction product export Tolfenamic Acid, no gene assigned.
- H+ [extracellular space] + Telmisartan Glucuronide [extracellular space] => H+ [cytosol] + Telmisartan Glucuronide [cytosol]. Glucuronate transport in via proton symport Telmisartan Glucuronide, no gene assigned.
- Telmisartan [cytosol] => Telmisartan [extracellular space]. beta-glucuronidase reaction product export Telmisartan, no gene assigned.
- thiomethyl-conjugate-acetaminophen [cytosol] => thiomethyl-conjugate-acetaminophen [extracellular space]. beta-glucuronidase reaction product export thiomethyl-conjugate-acetaminophen, no gene assigned.
- H+ [extracellular space] + Tolcapone N-Acetyl Amino Glucuronide [extracellular space] => H+ [cytosol] + Tolcapone N-Acetyl Amino Glucuronide [cytosol]. Glucuronate transport in via proton symport Tolcapone N-Acetyl Amino Glucuronide, no gene assigned.
- Tolcapone N-Acetyl Amino Metabolite [cytosol] => Tolcapone N-Acetyl Amino Metabolite [extracellular space]. beta-glucuronidase reaction product export Tolcapone N-Acetyl Amino Metabolite, no gene assigned.
- H+ [extracellular space] + Tolcapone Amine Glucuronide [extracellular space] => H+ [cytosol] + Tolcapone Amine Glucuronide [cytosol]. Glucuronate transport in via proton symport Tolcapone Amine Glucuronide, no gene assigned.
- Tolcapone Amine Derivative [cytosol] => Tolcapone Amine Derivative [extracellular space]. beta-glucuronidase reaction product export Tolcapone Amine Derivative, no gene assigned.
- H+ [extracellular space] + Tolcapone 3-Beta-D-Glucuronide [extracellular space] => H+ [cytosol] + Tolcapone 3-Beta-D-Glucuronide [cytosol]. Glucuronate transport in via proton symport Tolcapone 3-Beta-D-Glucuronide, no gene assigned.
- Tolcapone [cytosol] => Tolcapone [extracellular space]. beta-glucuronidase reaction product export Tolcapone?è, no gene assigned.
- Tempol Hydroxylamine [cytosol] => Tempol Hydroxylamine [extracellular space]. beta-glucuronidase reaction product export Tempol Hydroxylamine, no gene assigned.
- H+ [extracellular space] + Tempol 1-O-Glucuronide And 4-O-Glucoside [extracellular space] => H+ [cytosol] + Tempol 1-O-Glucuronide And 4-O-Glucoside [cytosol]. Glucuronate transport in via proton symport Tempol 1-O-Glucuronide And 4-O-Glucoside, no gene assigned.
- H+ [extracellular space] + Tempol 4-O-Glucuronide [extracellular space] => H+ [cytosol] + Tempol 4-O-Glucuronide [cytosol]. Glucuronate transport in via proton symport Tempol 4-O-Glucuronide, no gene assigned.
- Tempol 4-O-Glucoside [cytosol] => Tempol 4-O-Glucoside [extracellular space]. beta-glucuronidase reaction product export Tempol 4-O-Glucoside, no gene assigned.
- Phosphoenolpyruvate [cytosol] + Trehalose [extracellular space] => Pyruvate [cytosol] + alpha,alpha-Trehalose 6-phosphate [cytosol]. trehalose transport via PEP:Pyr PTS (EC 2.7.1.69), encoded by unknown gene and SAG0145_RS215335 and SAG0145_RS215335 and SAG0145_RS214555. MetaNetX MNXR5126.
- H+ [extracellular space] + L-tryptophan [extracellular space] <=> H+ [cytosol] + L-tryptophan [cytosol]. L-tryptophan reversible transport via proton symport, no gene assigned. MetaNetX MNXR5145.
- H+ [extracellular space] + thiomethyl-sulphoxide-acetaminophen-glucuronide [extracellular space] => H+ [cytosol] + thiomethyl-sulphoxide-acetaminophen-glucuronide [cytosol]. Glucuronate transport in via proton symport thiomethyl-sulphoxide-acetaminophen-glucuronide, no gene assigned.
- H+ [extracellular space] + L-tyrosine [extracellular space] <=> H+ [cytosol] + L-tyrosine [cytosol]. L-tyrosine reversible transport via proton symport, no gene assigned. MetaNetX MNXR5180.
- H+ [extracellular space] + uracil [extracellular space] => H+ [cytosol] + uracil [cytosol]. uracil transport in via proton symport, encoded by WP_000174081.1 or SAG0145_RS219620.
- ATP [cytosol] + H2O [cytosol] + L-valine [extracellular space] => ADP [cytosol] + H+ [cytosol] + phosphate [cytosol] + L-valine [cytosol]. L-valine transport via ABC system, encoded by SAG0145_RS211920 or SAG0145_RS211925 or SAG0145_RS211915. MetaNetX MNXR5322.
- H+ [extracellular space] + L-valine [extracellular space] <=> H+ [cytosol] + L-valine [cytosol]. L-valine reversible transport via proton symport, encoded by SAG0145_RS211655 or SAG0145_RS213875. MetaNetX MNXR5323.
- H+ [extracellular space] + Xanthine [extracellular space] => H+ [cytosol] + Xanthine [cytosol]. xanthine transport in via proton symport, encoded by SAG0145_RS218505 or WP_000671152.1.
- Chloride [extracellular space] <=> Chloride [cytosol]. Major Facilitator(MFS) TCDB:2.A.1.14.6, encoded by SAG0145_RS216260 or SAG0145_RS217920. MetaNetX MNXR1218.
- Cadmium [cytosol] + H+ [extracellular space] + potassium [extracellular space] <=> Cadmium [extracellular space] + H+ [cytosol] + potassium [cytosol]. cadmium transport out via antiport, reversible, encoded by SAG0145_RS215810. MetaNetX MNXR79902.
- potassium [extracellular space] <=> potassium [cytosol]. potassium transport via uniport reversible (facilitated diffusion), no gene assigned. MetaNetX MNXR3189.
- H+ [extracellular space] + potassium [cytosol] => H+ [cytosol] + potassium [extracellular space]. potassium proton antiporter irreversible, encoded by (SAG0145_RS211685 or SAG0145_RS211870) or (SAG0145_RS211680 or SAG0145_RS211875).
- H+ [extracellular space] + potassium [extracellular space] + Zinc [cytosol] <=> H+ [cytosol] + potassium [cytosol] + Zinc [extracellular space]. Zinc transport out via antiport, encoded by SAG0145_RS215810. MetaNetX MNXR27629.
- ATP [cytosol] + H2O [cytosol] + Zinc [extracellular space] => ADP [cytosol] + H+ [cytosol] + phosphate [cytosol] + Zinc [cytosol]. zinc transport via ABC system (EC 3.6.3.5), encoded by SAG0145_RS215515 and unknown gene and SAG0145_RS215510. MetaNetX MNXR5385.
- ATP [cytosol] + Cu2+ [extracellular space] + H2O [cytosol] => ADP [cytosol] + Cu2+ [cytosol] + H+ [cytosol] + phosphate [cytosol]. Copper transport via ABC system (EC 3.6.3.4), encoded by SAG0145_RS220015. MetaNetX MNXR19990.
- ATP [cytosol] + Cu2+ [cytosol] + H2O [cytosol] => ADP [cytosol] + Cu2+ [extracellular space] + H+ [cytosol] + phosphate [cytosol]. Copper export via ATPase (EC 3.6.3, 3.6.3.4), encoded by SAG0145_RS220015. MetaNetX MNXR19990.
- H+ [extracellular space] + Hesperetin 3-O-Glucuronide (Aglycone Of Hesperidin) [extracellular space] => H+ [cytosol] + Hesperetin 3-O-Glucuronide (Aglycone Of Hesperidin) [cytosol]. Glucuronate transport in via proton symport Hesperetin 3-O-Glucuronide (Aglycone Of Hesperidin), no gene assigned.
- Hesperetin 3-O-Glucuronide (Aglycone Of Hesperidin) [cytosol] => Hesperetin 3-O-Glucuronide (Aglycone Of Hesperidin) [extracellular space]. beta-glucuronidase reaction product export Hesperetin 3-O-Glucuronide (Aglycone Of Hesperidin), no gene assigned.
- H+ [extracellular space] + Hesperetin 7-O-Glucuronide (Aglycone Of Hesperidin) [extracellular space] => H+ [cytosol] + Hesperetin 7-O-Glucuronide (Aglycone Of Hesperidin) [cytosol]. Glucuronate transport in via proton symport Hesperetin 7-O-Glucuronide (Aglycone Of Hesperidin), no gene assigned.
- Hesperetin 7-O-Glucuronide (Aglycone Of Hesperidin) [cytosol] => Hesperetin 7-O-Glucuronide (Aglycone Of Hesperidin) [extracellular space]. beta-glucuronidase reaction product export Hesperetin 7-O-Glucuronide (Aglycone Of Hesperidin), no gene assigned.
- ATP [cytosol] + H2O [cytosol] + magnesium [extracellular space] => ADP [cytosol] + H+ [cytosol] + magnesium [cytosol] + phosphate [cytosol]. magnesium transport via ABC system (EC 3.6.3.2), no gene assigned. MetaNetX MNXR3513.
- magnesium [cytosol] <=> magnesium [extracellular space]. magnesium transport in/out via permease (no H+), encoded by (WP_000812121.1 or QOR44_RS04195 [WP_000634649.1]) or (SAG0145_RS211330 or SAG0145_RS217475 or SAG0145_RS214810). MetaNetX MNXR3516.
- ATP [cytosol] + H2O [cytosol] + D-ribose [cytosol] => ADP [cytosol] + H+ [cytosol] + phosphate [cytosol] + D-ribose [extracellular space]. D-ribose transport out via ABC system, encoded by SAG0145_RS218340 and SAG0145_RS218355 and SAG0145_RS218345 and SAG0145_RS218350. MetaNetX MNXR69860.
- ATP [cytosol] + H2O [cytosol] + D-ribose [extracellular space] => ADP [cytosol] + H+ [cytosol] + phosphate [cytosol] + D-ribose [cytosol]. D-ribose transport via ABC system (EC 3.6.3.17), encoded by SAG0145_RS218340 and SAG0145_RS218355 and SAG0145_RS218345 and SAG0145_RS218350. MetaNetX MNXR69860.
- H+ [extracellular space] + N-(2-Methyl-3-Chloro-5-Hydroxyphenyl)-Anthranilic Acid [extracellular space] => H+ [cytosol] + N-(2-Methyl-3-Chloro-5-Hydroxyphenyl)-Anthranilic Acid [cytosol]. Glucuronate transport in via proton symport N-(2-Methyl-3-Chloro-5-Hydroxyphenyl)-Anthranilic Acid, no gene assigned.
- N-(2-Methyl-3-Chloro-5-Hydroxyphenyl)-Anthranilic Acid [cytosol] => N-(2-Methyl-3-Chloro-5-Hydroxyphenyl)-Anthranilic Acid [extracellular space]. beta-glucuronidase reaction product export N-(2-Methyl-3-Chloro-5-Hydroxyphenyl)-Anthranilic Acid, no gene assigned.